Faecimonas_gallistercoris_corn_gapFilled_adapted (ParkinsonLab/Chicken_microbiome): pentose phosphate pathway (partial)
Organism: an organism or community that the file does not name
9 reactions and 1 gene.

reaction | equation | compartment | EC | gene rule | PMID
D-Fructose 6-phosphate:D-glyceraldehyde-3-phosphate glycolaldehyde transferase | D-fructose-6-phosphate + Glyceraldehyde3-phosphate ⇌ D-Xylulose5-phosphate + D-Erythrose4-phosphate | cytosol | 2.2.1.1 | k141_302_235_2184 | -
Sedoheptulose-7-phosphate:D-glyceraldehyde-3-phosphate glycolaldehyde transferase | Glyceraldehyde3-phosphate + Sedoheptulose7-phosphate ⇌ ribose-5-phosphate + D-Xylulose5-phosphate | cytosol | 2.2.1.1 | k141_302_235_2184 | -
sedoheptulose-7-phosphate:D-glyceraldehyde-3-phosphate glycolaldehydetransferase | ribose-5-phosphate + Aminofructose 6-phosphate ⇌ Sedoheptulose7-phosphate + Iminoerythrose 4-phosphate | cytosol | 2.2.1.1 | k141_302_235_2184 | -
D-Sedoheptulose-7-phosphate:thiamin diphosphate glycolaldehydetransferase | Sedoheptulose7-phosphate + TPP ⇌ ribose-5-phosphate + 2-(1,2-Dihydroxyethyl)-TPP | cytosol | 2.2.1.1 | k141_302_235_2184 | -
D-xylulose-5-phosphate:thiamin diphosphate glycolaldehydetransferase | D-Xylulose5-phosphate + TPP ⇌ Glyceraldehyde3-phosphate + 2-(1,2-Dihydroxyethyl)-TPP | cytosol | 2.2.1.1 | k141_302_235_2184 | -
Sedoheptulose-7-phosphate:D-glyceraldehyde-3-phosphate glycolaldehyde transferase | Glyceraldehyde3-phosphate + Sedoheptulose7-phosphate ⇌ D-Xylulose5-phosphate + alpha-D-Ribose 5-phosphate | cytosol | 2.2.1.1 | k141_302_235_2184 | -
beta-D-Fructose 6-phosphate:D-glyceraldehyde-3-phosphate glycolaldehyde transferase | Glyceraldehyde3-phosphate + 6-O-phosphonato-beta-D-fructofuranose ⇌ D-Xylulose5-phosphate + D-Erythrose4-phosphate | cytosol | 2.2.1.1 | k141_302_235_2184 | -
sedoheptulose-7-phosphate:D-glyceraldehyde-3-phosphate glycolaldehydetransferase | Aminofructose 6-phosphate + alpha-D-Ribose 5-phosphate ⇌ Sedoheptulose7-phosphate + Iminoerythrose 4-phosphate | cytosol | 2.2.1.1 | k141_302_235_2184 | -
D-Sedoheptulose-7-phosphate:thiamin diphosphate glycolaldehydetransferase | Sedoheptulose7-phosphate + TPP ⇌ 2-(1,2-Dihydroxyethyl)-TPP + alpha-D-Ribose 5-phosphate | cytosol | 2.2.1.1 | k141_302_235_2184 | -